trehalose degradation IV in an organism or community that the file does not name
Subsystem of filtered-Reactions.tbl (DriesClose/Validation-PaRMMoSaHN), a genome-scale metabolic model of an organism or community that the file does not name. It holds 7 reactions and 4 genes.

- Phosphate + TRHL => D-Glucose + beta-D-Glucose 1-phosphate in the cytosol. alpha,alpha-Trehalose:orthophosphate beta-D-glucosyltransferase (EC 2.4.1.64), encoded by EABAIN_02355 or EABAIN_09045.
- D-Glucose + ATP => H+ + ADP + D-glucose-6-phosphate in the cytosol. ATP:D-glucose 6-phosphotransferase (EC 2.7.1.1, 2.7.1.2), encoded by EABAIN_11245.
- beta-D-Glucose 1-phosphate <=> beta-D-Glucose 6-phosphate in the cytosol. beta-D-Glucose 1-phosphate 1,6-phosphomutase (EC 5.4.2.6), encoded by EABAIN_02360.
- Phosphate + TRHL => beta-D-Glucose + beta-D-Glucose 1-phosphate in the cytosol. alpha,alpha-Trehalose:orthophosphate beta-D-glucosyltransferase (EC 2.4.1.64), encoded by EABAIN_02355 or EABAIN_09045.
- beta-D-Glucose + ATP => H+ + ADP + beta-D-Glucose 6-phosphate in the cytosol. ATP:beta-D-glucose 6-phosphotransferase (EC 2.7.1.1, 2.7.1.2), encoded by EABAIN_11245.
- Phosphate + TRHL => beta-D-Glucose 1-phosphate + ALPHA-D-GLUCOSE in the cytosol. alpha,alpha-Trehalose:orthophosphate beta-D-glucosyltransferase (EC 2.4.1.64), encoded by EABAIN_02355 or EABAIN_09045.
- ATP + ALPHA-D-GLUCOSE => H+ + ADP + 6-O-phosphonato-alpha-D-glucopyranose in the cytosol. ATP:alpha-D-glucose 6-phosphotransferase (EC 2.7.1.1, 2.7.1.2), encoded by EABAIN_11245.

Genes: EABAIN_11245, EABAIN_02355, EABAIN_09045, EABAIN_02360